One subsystem of Path2Models BMID000000141300, a genome-scale metabolic model of Cronobacter sakazakii (strain ATCC BAA-894): 24 reactions and 27 genes.
The model assigns no subsystems; reactions are grouped by the KEGG pathway of their KEGG reaction, so a group may be only a fragment of its pathway. Arrows are two-way because the pipeline did not curate directions.

- H2O + citraconate(2-) ⇌ D-erythro-3-methylmalate(2-) in the intracellular. R03898 (EC 4.2.1.35), encoded by ESA_03266 or ESA_03267. KEGG R03898.
- NADH(2-) + CO(2) + 2-oxobutanoate ⇌ D-erythro-3-methylmalate(2-) + NAD(+) in the intracellular. (2R,3S)-3-methylmalate:NAD+ oxidoreductase (EC 1.1.1.85, 1.1.1.n5), encoded by ESA_03265. KEGG R00994.
- H(+) + NADH(2-) + (2S)-2-isopropyl-3-oxosuccinate(2-) ⇌ NAD(+) + (2R,3S)-3-isopropylmalate(2-) in the intracellular. 3-Isopropylmalate:NAD+ oxidoreductase (EC 1.1.1.85), encoded by ESA_03265. KEGG R04426.
- (2R,3S)-3-isopropylmalate(2-) ⇌ 2-isopropylmaleate(2-) + H2O in the intracellular. 3-Isopropylmalate hydro-lyase (EC 4.2.1.33), encoded by ESA_03266 or ESA_03267. KEGG R04001.
- (2S)-2-isopropylmalate(2-) ⇌ 2-isopropylmaleate(2-) + H2O in the intracellular. 2-Isopropylmalate hydro-lyase (EC 4.2.1.33), encoded by ESA_03266 or ESA_03267 or MetaCyc_GJ80_3256_MONOMER or MetaCyc_GJ80_3257_MONOMER. KEGG R03968.
- H(+) + NADH(2-) + NH4(+) + 4-methyl-2-oxopentanoate ⇌ L-leucine zwitterion + H2O + NAD(+) in the intracellular. L-leucine:NAD+ oxidoreductase (deaminating) (EC 1.4.1.9), encoded by ESA_03786. KEGG R01088.
- 4-methyl-2-oxopentanoate + L-glutamate ⇌ L-leucine zwitterion + 2-oxoglutarate in the intracellular. L-Leucine:2-oxoglutarate aminotransferase (EC 2.6.1.42, 2.6.1.6, 2.6.1.67), encoded by ESA_03786 or MetaCyc_GJ80_3775_MONOMER. KEGG R01090.
- 3-methyl-2-oxobutanoate + L-glutamate ⇌ L-valine zwitterion + 2-oxoglutarate in the intracellular. L-Valine:2-oxoglutarate aminotransferase (EC 2.6.1.42, 2.6.1.6), encoded by ESA_03786 or ESA_00929 or ESA_04155 or MetaCyc_GJ80_3775_MONOMER. KEGG R01214.
- 2-oxoglutarate + L-isoleucine zwitterion ⇌ (S)-3-methyl-2-oxovalerate + L-glutamate in the intracellular. L-Isoleucine:2-oxoglutarate aminotransferase (EC 2.6.1.42, 2.6.1.67), encoded by ESA_03786 or MetaCyc_GJ80_3775_MONOMER. KEGG R02199.
- H2O + (S)-3-methyl-2-oxovalerate ⇌ (2R,3R)-2,3-dihydroxy-3-methylpentanoate in the intracellular. (R)-2,3-Dihydroxy-3-methylpentanoate hydro-lyase (EC 4.2.1.9), encoded by ESA_03785 or MetaCyc_GJ80_3774_MONOMER. KEGG R05070.
- H(+) + (R)-3-hydroxy-3-methyl-2-oxopentanoate + NADPH ⇌ (2R,3R)-2,3-dihydroxy-3-methylpentanoate + NADP(+) in the intracellular. (R)-2,3-Dihydroxy-3-methylpentanoate:NADP+ oxidoreductase (isomerizing) (EC 1.1.1.86), encoded by ESA_03781. KEGG R05068.
- H(+) + 3-hydroxy-3-methyl-2-oxobutanoate + NADPH ⇌ NADP(+) + 2,3-dihydroxy-3-methylbutanoate in the intracellular. (R)-2,3-Dihydroxy-3-methylbutanoate:NADP+ oxidoreductase (isomerizing) (EC 1.1.1.86), encoded by ESA_03781. KEGG R04440.
- 2,3-dihydroxy-3-methylbutanoate ⇌ H2O + 3-methyl-2-oxobutanoate in the intracellular. 2,3-Dihydroxy-3-methylbutanoate hydro-lyase (EC 4.2.1.9), encoded by ESA_03785 or MetaCyc_GJ80_3774_MONOMER. KEGG R01209, R04441.
- H2O + acetyl-CoA(4-) + 3-methyl-2-oxobutanoate ⇌ H(+) + CoA + (2S)-2-isopropylmalate(2-) in the intracellular. acetyl-CoA:3-methyl-2-oxobutanoate C-acetyltransferase (thioester-hydrolysing, carboxymethyl-forming) (EC 2.3.3.13, 4.1.3.12), encoded by ESA_03264 or MetaCyc_GJ80_3254_MONOMER. KEGG R01213.
- 3-methyl-2-oxobutanoate + L-alanine zwitterion ⇌ L-valine zwitterion + pyruvate in the intracellular. L-Valine:pyruvate aminotransferase (EC 2.6.1.66), encoded by ESA_00929 or ESA_04155 or ESA_03786 or MetaCyc_GJ80_4146_MONOMER. KEGG R01215.
- H(+) + 2-oxobutanoate + pyruvate ⇌ (S)-2-hydroxy-2-ethyl-3-oxobutanoate + CO(2) in the intracellular. pyruvate:2-oxobutanoate acetaldehydetransferase (decarboxylating) (EC 2.2.1.6, 4.1.3.18), encoded by ESA_00861 or ESA_03260 or ESA_03261 or ESA_03787 or ESA_03788 or MetaCyc_GJ80_855_MONOMER or MetaCyc_GJ80_3250_MONOMER or MetaCyc_GJ80_3251_MONOMER or MetaCyc_GJ80_3776_MONOMER or MetaCyc_GJ80_3777_MONOMER. KEGG R08648.
- (S)-2-hydroxy-2-ethyl-3-oxobutanoate ⇌ (R)-3-hydroxy-3-methyl-2-oxopentanoate in the intracellular. (S)-2-Aceto-2-hydroxybutanoate:NADP+ oxidoreductase (isomerizing) (EC 1.1.1.86, 5.4.99.3), encoded by ESA_03781. KEGG R05069.
- H(+) + 2 pyruvate ⇌ CO(2) + 2-acetyllactate in the intracellular. pyruvate:pyruvate acetaldehydetransferase (decarboxylating) (EC 2.2.1.6, 4.1.3.18), encoded by ESA_00861 or ESA_03260 or ESA_03261 or ESA_03787 or ESA_03788 or MetaCyc_GJ80_855_MONOMER or MetaCyc_GJ80_3250_MONOMER or MetaCyc_GJ80_3251_MONOMER or MetaCyc_GJ80_3776_MONOMER or MetaCyc_GJ80_3777_MONOMER. KEGG R00006, R00226.
- 3-hydroxy-3-methyl-2-oxobutanoate ⇌ 2-acetyllactate in the intracellular. 2-Acetolactate methylmutase (EC 1.1.1.86, 5.4.99.3), encoded by ESA_03781. KEGG R03052, R05071.
- H(+) + (2S)-2-isopropyl-3-oxosuccinate(2-) ⇌ CO(2) + 4-methyl-2-oxopentanoate in the intracellular. R01652 (EC 1.1.1.85), encoded by ESA_03265. KEGG R01652.
- H(+) + NADH(2-) + NH4(+) + 3-methyl-2-oxobutanoate ⇌ L-valine zwitterion + H2O + NAD(+) in the intracellular. L-Valine:NAD+ oxidoreductase(deaminating) (EC 1.4.1.23, 1.4.1.9), encoded by ESA_00929 or ESA_03786 or ESA_04155. KEGG R01434.
- H2O + L-isoleucine zwitterion + NAD(+) ⇌ H(+) + NADH(2-) + NH4(+) + (S)-3-methyl-2-oxovalerate in the intracellular. L-Isoleucine:NAD+ oxidoreductase(deaminating) (EC 1.4.1.9), encoded by ESA_03786. KEGG R02196.
- NH4(+) + 2-oxobutanoate ⇌ L-threonine zwitterion in the intracellular. L-threonine ammonia-lyase (2-oxobutanoate-forming) (EC 4.3.1.19), encoded by ESA_03784 or MetaCyc_GJ80_3773_MONOMER. KEGG R00996.
- H2O + citraconate(2-) ⇌ D-citramalate(2-) in the intracellular. (R)-2-Methylmalate hydro-lyase (EC 4.2.1.35), encoded by ESA_03266 or ESA_03267. KEGG R03896.

Genes: ESA_03784, MetaCyc_GJ80_3773_MONOMER, ESA_03786, ESA_00929, ESA_04155, MetaCyc_GJ80_3775_MONOMER, ESA_03266, ESA_03267, ESA_03265, ESA_03781, MetaCyc_GJ80_3256_MONOMER, MetaCyc_GJ80_3257_MONOMER, ESA_03264, MetaCyc_GJ80_3254_MONOMER, MetaCyc_GJ80_4146_MONOMER, ESA_03785, MetaCyc_GJ80_3774_MONOMER, ESA_00861, ESA_03260, ESA_03261, ESA_03787, ESA_03788, MetaCyc_GJ80_855_MONOMER, MetaCyc_GJ80_3250_MONOMER, MetaCyc_GJ80_3251_MONOMER, MetaCyc_GJ80_3776_MONOMER, MetaCyc_GJ80_3777_MONOMER

Subsystem: Valine, leucine and isoleucine biosynthesis